Tepidimicrobiaceae_MAG_01__testmultiplegenomes_RAST_fbamodel_SEED_model (TheMEMOLab/SalmonMicrobialGenomeAtlas_SMGA): Transport
Organism: an organism or community that the file does not name
113 reactions and 66 genes.
The model file names no subsystems; reactions are grouped by the subsystem or pathway that their identifiers have in BiGG, VMH, KEGG or MetaCyc, so a group may be only a fragment of its pathway.

1. Transport of dicarboxylates extracellular, EC 2.A.56.-.-
   H+ [extracellular_0] + Fumarate [extracellular_0] <=> H+ [cytosol_0] + Fumarate [cytosol_0]
   Genes: Tepidimicrobiaceae_MAG_01__testmultiplegenomes.RAST.CDS.309

2. phosphate transporting ATPase, EC 3.6.3.27, 3.A.1.7.-, 7.3.2.1
   H2O [cytosol_0] + ATP [cytosol_0] + Phosphate [extracellular_0] => ADP [cytosol_0] + 2 Phosphate [cytosol_0] + H+ [cytosol_0]
   Genes: Tepidimicrobiaceae_MAG_01__testmultiplegenomes.RAST.CDS.247 or Tepidimicrobiaceae_MAG_01__testmultiplegenomes.RAST.CDS.246 or Tepidimicrobiaceae_MAG_01__testmultiplegenomes.RAST.CDS.244 or (Tepidimicrobiaceae_MAG_01__testmultiplegenomes.RAST.CDS.294 or Tepidimicrobiaceae_MAG_01__testmultiplegenomes.RAST.CDS.293 or Tepidimicrobiaceae_MAG_01__testmultiplegenomes.RAST.CDS.1520) or Tepidimicrobiaceae_MAG_01__testmultiplegenomes.RAST.CDS.245

3. D glucose transport via PEP Pyr PTS
   D-Glucose [extracellular_0] + Phosphoenolpyruvate [cytosol_0] => Pyruvate [cytosol_0] + D-glucose-6-phosphate [cytosol_0]
   Genes: Tepidimicrobiaceae_MAG_01__testmultiplegenomes.RAST.CDS.405

4. phosphate transport inout via three Na plus symporter, EC 2.A.58.-.-
   Phosphate [extracellular_0] + 3 Na+ [extracellular_0] => Phosphate [cytosol_0] + 3 Na+ [cytosol_0]
   Genes: Tepidimicrobiaceae_MAG_01__testmultiplegenomes.RAST.CDS.503

5. O2 transport via diffusion
   O2 [extracellular_0] => O2 [cytosol_0]
   Genes: unknown gene

6. CO2 transporter via diffusion
   CO2 [extracellular_0] <=> CO2 [cytosol_0]
   Genes: unknown gene

7. Methane Transport
   Methane [extracellular_0] <=> Methane [cytosol_0]
   Genes: unknown gene

8. Proton sodium antiport
   2 H+ [cytosol_0] + Na+ [extracellular_0] <=> 2 H+ [extracellular_0] + Na+ [cytosol_0]
   Genes: ((Tepidimicrobiaceae_MAG_01__testmultiplegenomes.RAST.CDS.1642 or Tepidimicrobiaceae_MAG_01__testmultiplegenomes.RAST.CDS.1789 or Tepidimicrobiaceae_MAG_01__testmultiplegenomes.RAST.CDS.121) and Tepidimicrobiaceae_MAG_01__testmultiplegenomes.RAST.CDS.1594) or Tepidimicrobiaceae_MAG_01__testmultiplegenomes.RAST.CDS.1594 or Tepidimicrobiaceae_MAG_01__testmultiplegenomes.RAST.CDS.1046 or (Tepidimicrobiaceae_MAG_01__testmultiplegenomes.RAST.CDS.1365 or Tepidimicrobiaceae_MAG_01__testmultiplegenomes.RAST.CDS.1846) or Tepidimicrobiaceae_MAG_01__testmultiplegenomes.RAST.CDS.593

9. hydrogen transport via diffusion (extracellular to periplasm)
   H2 [cytosol_0] <=> H2 [extracellular_0]
   Genes: unknown gene

10. H2Ot5
   H2O [extracellular_0] <=> H2O [cytosol_0]
   Genes: unknown gene

11. L-lactate reversible transport via proton symport
   H+ [cytosol_0] + L-Lactate [cytosol_0] => L-Lactate [extracellular_0] + H+ [extracellular_0]
   Genes: unknown gene

12. Transport of succinate extracellular, EC 2.A.56.-.-
   Succinate [extracellular_0] + H+ [extracellular_0] <=> Succinate [cytosol_0] + H+ [cytosol_0]
   Genes: Tepidimicrobiaceae_MAG_01__testmultiplegenomes.RAST.CDS.309

13. L-methionine R-oxide transport via ABC system
   H2O [cytosol_0] + ATP [cytosol_0] + L-methionine R-oxide [extracellular_0] => ADP [cytosol_0] + Phosphate [cytosol_0] + H+ [cytosol_0] + L-methionine R-oxide [cytosol_0]
   Genes: Tepidimicrobiaceae_MAG_01__testmultiplegenomes.RAST.CDS.1217 and Tepidimicrobiaceae_MAG_01__testmultiplegenomes.RAST.CDS.1218

14. Lead (Pb+2) ABC transporter
   H2O [cytosol_0] + ATP [cytosol_0] + Pb [cytosol_0] => ADP [cytosol_0] + Phosphate [cytosol_0] + H+ [cytosol_0] + Pb [extracellular_0]
   Genes: Tepidimicrobiaceae_MAG_01__testmultiplegenomes.RAST.CDS.865

15. arsenobetaine transport in via proton symport
   H+ [extracellular_0] + ARSENOBETAINE [extracellular_0] <=> H+ [cytosol_0] + ARSENOBETAINE [cytosol_0]
   Genes: Tepidimicrobiaceae_MAG_01__testmultiplegenomes.RAST.CDS.1768

16. oligopeptide transporting ATPase, EC 3.6.3.23, 3.A.1.5.-
   H2O [cytosol_0] + ATP [cytosol_0] + L-alanylglycine [extracellular_0] => ADP [cytosol_0] + Phosphate [cytosol_0] + H+ [cytosol_0] + L-alanylglycine [cytosol_0]
   Genes: Tepidimicrobiaceae_MAG_01__testmultiplegenomes.RAST.CDS.1197

17. Dipeptide transport via ABC system (ala-thr), EC 3.A.1.5.-
   H2O [cytosol_0] + ATP [cytosol_0] + ala-L-Thr-L [extracellular_0] => ADP [cytosol_0] + Phosphate [cytosol_0] + H+ [cytosol_0] + ala-L-Thr-L [cytosol_0]
   Genes: Tepidimicrobiaceae_MAG_01__testmultiplegenomes.RAST.CDS.1197

18. Dipeptide transport via ABC system (ala-glu), EC 3.A.1.5.-
   H2O [cytosol_0] + ATP [cytosol_0] + ala-L-glu-L [extracellular_0] => ADP [cytosol_0] + Phosphate [cytosol_0] + H+ [cytosol_0] + ala-L-glu-L [cytosol_0]
   Genes: Tepidimicrobiaceae_MAG_01__testmultiplegenomes.RAST.CDS.1197

19. Cadmium translocating P type ATPase, EC 3.6.3.3, 3.6.3.46, 3.A.3.-.-
   H2O [cytosol_0] + ATP [cytosol_0] + Cd2+ [cytosol_0] => ADP [cytosol_0] + Phosphate [cytosol_0] + H+ [cytosol_0] + Cd2+ [extracellular_0]
   Genes: Tepidimicrobiaceae_MAG_01__testmultiplegenomes.RAST.CDS.865

20. Cob(1)alamin transport via ABC system (periplasm), EC 3.6.3.33
   H2O [cytosol_0] + ATP [cytosol_0] + Cbl [extracellular_0] => ADP [cytosol_0] + Phosphate [cytosol_0] + H+ [cytosol_0] + Cbl [cytosol_0]
   Genes: Tepidimicrobiaceae_MAG_01__testmultiplegenomes.RAST.CDS.612 or Tepidimicrobiaceae_MAG_01__testmultiplegenomes.RAST.CDS.613 or Tepidimicrobiaceae_MAG_01__testmultiplegenomes.RAST.CDS.614

21. nonpolar amino acid transporting ATPase, EC 3.6.3.22
   H2O [cytosol_0] + ATP [cytosol_0] + L-Leucine [extracellular_0] => ADP [cytosol_0] + Phosphate [cytosol_0] + H+ [cytosol_0] + L-Leucine [cytosol_0]
   Genes: Tepidimicrobiaceae_MAG_01__testmultiplegenomes.RAST.CDS.1827

22. Branched chain amino acid:H+ symporter (Leucine)
   H+ [extracellular_0] + L-Leucine [extracellular_0] <=> H+ [cytosol_0] + L-Leucine [cytosol_0]
   Genes: unknown gene

23. chromate transport out via proton antiport, EC 2.A.51.-.-
   H+ [extracellular_0] + chromate [cytosol_0] <=> H+ [cytosol_0] + chromate [extracellular_0]
   Genes: Tepidimicrobiaceae_MAG_01__testmultiplegenomes.RAST.CDS.961 or Tepidimicrobiaceae_MAG_01__testmultiplegenomes.RAST.CDS.962

24. oligopeptide transporting ATPase, EC 3.6.3.23, 3.A.1.5.-
   H2O [cytosol_0] + ATP [cytosol_0] + Cys-Gly [extracellular_0] => ADP [cytosol_0] + Phosphate [cytosol_0] + H+ [cytosol_0] + Cys-Gly [cytosol_0]
   Genes: Tepidimicrobiaceae_MAG_01__testmultiplegenomes.RAST.CDS.1197

25. arginine/ornithine antiporter (periplasm)
   L-Arginine [extracellular_0] + Ornithine [cytosol_0] <=> L-Arginine [cytosol_0] + Ornithine [extracellular_0]
   Genes: Tepidimicrobiaceae_MAG_01__testmultiplegenomes.RAST.CDS.1081 or Tepidimicrobiaceae_MAG_01__testmultiplegenomes.RAST.CDS.1080 or Tepidimicrobiaceae_MAG_01__testmultiplegenomes.RAST.CDS.599 or Tepidimicrobiaceae_MAG_01__testmultiplegenomes.RAST.CDS.1889

26. ARGt2
   H+ [extracellular_0] + L-Arginine [extracellular_0] <=> H+ [cytosol_0] + L-Arginine [cytosol_0]
   Genes: unknown gene

27. nickel transport via ABC system, EC 3.6.3.24, 7.2.2.i
   H2O [cytosol_0] + ATP [cytosol_0] + Ni2+ [extracellular_0] => ADP [cytosol_0] + Phosphate [cytosol_0] + H+ [cytosol_0] + Ni2+ [cytosol_0]
   Genes: Tepidimicrobiaceae_MAG_01__testmultiplegenomes.RAST.CDS.634

28. potassium irreversible transport via proton symporter, EC 2.A.37.-.-
   H+ [extracellular_0] + K+ [extracellular_0] <=> H+ [cytosol_0] + K+ [cytosol_0]
   Genes: Tepidimicrobiaceae_MAG_01__testmultiplegenomes.RAST.CDS.1649 or Tepidimicrobiaceae_MAG_01__testmultiplegenomes.RAST.CDS.1648

29. oligopeptide transporting ATPase, EC 3.6.3.23, 3.A.1.5.-
   H2O [cytosol_0] + ATP [cytosol_0] + Gly-Met [extracellular_0] => ADP [cytosol_0] + Phosphate [cytosol_0] + H+ [cytosol_0] + Gly-Met [cytosol_0]
   Genes: Tepidimicrobiaceae_MAG_01__testmultiplegenomes.RAST.CDS.1197

30. nonpolar amino acid transporting ATPase, EC 3.6.3.22
   H2O [cytosol_0] + ATP [cytosol_0] + L-Methionine [extracellular_0] => ADP [cytosol_0] + Phosphate [cytosol_0] + L-Methionine [cytosol_0] + H+ [cytosol_0]
   Genes: (Tepidimicrobiaceae_MAG_01__testmultiplegenomes.RAST.CDS.1217 and Tepidimicrobiaceae_MAG_01__testmultiplegenomes.RAST.CDS.1218) or Tepidimicrobiaceae_MAG_01__testmultiplegenomes.RAST.CDS.1216

31. L-methionine reversible transport via proton symport
   H+ [extracellular_0] + L-Methionine [extracellular_0] <=> L-Methionine [cytosol_0] + H+ [cytosol_0]
   Genes: unknown gene

32. zinc transport via ABC system, EC 3.A.1.15.-, 7.2.2.s
   H2O [cytosol_0] + ATP [cytosol_0] + Zn2+ [extracellular_0] => ADP [cytosol_0] + Phosphate [cytosol_0] + Zn2+ [cytosol_0] + H+ [cytosol_0]
   Genes: Tepidimicrobiaceae_MAG_01__testmultiplegenomes.RAST.CDS.537 or (Tepidimicrobiaceae_MAG_01__testmultiplegenomes.RAST.CDS.538 and Tepidimicrobiaceae_MAG_01__testmultiplegenomes.RAST.CDS.539)

33. oligopeptide transporting ATPase, EC 3.6.3.23, 3.A.1.5.-
   H2O [cytosol_0] + ATP [cytosol_0] + ala-L-asp-L [extracellular_0] => ADP [cytosol_0] + Phosphate [cytosol_0] + H+ [cytosol_0] + ala-L-asp-L [cytosol_0]
   Genes: Tepidimicrobiaceae_MAG_01__testmultiplegenomes.RAST.CDS.1197

34. Gly-Phe ABC transporters, EC 3.A.1.5.-
   H2O [cytosol_0] + ATP [cytosol_0] + Gly-Phe [extracellular_0] => ADP [cytosol_0] + Phosphate [cytosol_0] + H+ [cytosol_0] + Gly-Phe [cytosol_0]
   Genes: Tepidimicrobiaceae_MAG_01__testmultiplegenomes.RAST.CDS.1197

35. D methionine transport via ABC system, EC 7.4.2.j
   H2O [cytosol_0] + ATP [cytosol_0] + D-Methionine [extracellular_0] => ADP [cytosol_0] + Phosphate [cytosol_0] + H+ [cytosol_0] + D-Methionine [cytosol_0]
   Genes: Tepidimicrobiaceae_MAG_01__testmultiplegenomes.RAST.CDS.1217 and Tepidimicrobiaceae_MAG_01__testmultiplegenomes.RAST.CDS.1218

36. Aspartate-H+ symport
   L-Aspartate [extracellular_0] + H+ [extracellular_0] <=> L-Aspartate [cytosol_0] + H+ [cytosol_0]
   Genes: Tepidimicrobiaceae_MAG_01__testmultiplegenomes.RAST.CDS.212

37. Gly-Cys ABC transporters, EC 3.A.1.5.-
   H2O [cytosol_0] + ATP [cytosol_0] + Gly-Cys [extracellular_0] => ADP [cytosol_0] + Phosphate [cytosol_0] + H+ [cytosol_0] + Gly-Cys [cytosol_0]
   Genes: (Tepidimicrobiaceae_MAG_01__testmultiplegenomes.RAST.CDS.412 or Tepidimicrobiaceae_MAG_01__testmultiplegenomes.RAST.CDS.1653 or Tepidimicrobiaceae_MAG_01__testmultiplegenomes.RAST.CDS.636) or Tepidimicrobiaceae_MAG_01__testmultiplegenomes.RAST.CDS.1197 or (Tepidimicrobiaceae_MAG_01__testmultiplegenomes.RAST.CDS.411 or Tepidimicrobiaceae_MAG_01__testmultiplegenomes.RAST.CDS.1652 or Tepidimicrobiaceae_MAG_01__testmultiplegenomes.RAST.CDS.637)

38. putrescine transport via ABC system, EC 3.6.3.31
   H2O [cytosol_0] + ATP [cytosol_0] + Putrescine [extracellular_0] => ADP [cytosol_0] + Phosphate [cytosol_0] + H+ [cytosol_0] + Putrescine [cytosol_0]
   Genes: Tepidimicrobiaceae_MAG_01__testmultiplegenomes.RAST.CDS.532 or Tepidimicrobiaceae_MAG_01__testmultiplegenomes.RAST.CDS.531 or Tepidimicrobiaceae_MAG_01__testmultiplegenomes.RAST.CDS.534 or Tepidimicrobiaceae_MAG_01__testmultiplegenomes.RAST.CDS.533

39. Transport of putrescine extracellular
   H+ [extracellular_0] + Putrescine [extracellular_0] <=> Putrescine [cytosol_0] + H+ [cytosol_0]
   Genes: unknown gene

40. oligopeptide transporting ATPase, EC 3.6.3.23, 3.A.1.5.-
   H2O [cytosol_0] + ATP [cytosol_0] + Gly-Gln [extracellular_0] => ADP [cytosol_0] + Phosphate [cytosol_0] + H+ [cytosol_0] + Gly-Gln [cytosol_0]
   Genes: Tepidimicrobiaceae_MAG_01__testmultiplegenomes.RAST.CDS.1197

41. riboflavin transport in via proton symport
   H+ [extracellular_0] + Riboflavin [extracellular_0] <=> H+ [cytosol_0] + Riboflavin [cytosol_0]
   Genes: Tepidimicrobiaceae_MAG_01__testmultiplegenomes.RAST.CDS.1099

42. Mg2 plus importing ATPase, EC 3.6.3.2, 7.2.2.m
   H2O [cytosol_0] + ATP [cytosol_0] + Mg [extracellular_0] => ADP [cytosol_0] + Phosphate [cytosol_0] + H+ [cytosol_0] + Mg [cytosol_0]
   Genes: unknown gene

43. iron (II) transport via diffusion (extracellular to periplasm)
   Fe2+ [cytosol_0] <=> Fe2+ [extracellular_0]
   Genes: Tepidimicrobiaceae_MAG_01__testmultiplegenomes.RAST.CDS.867

44. Gly-Try ABC transporters, EC 3.A.1.5.-
   H2O [cytosol_0] + ATP [cytosol_0] + Gly-Tyr [extracellular_0] => ADP [cytosol_0] + Phosphate [cytosol_0] + H+ [cytosol_0] + Gly-Tyr [cytosol_0]
   Genes: Tepidimicrobiaceae_MAG_01__testmultiplegenomes.RAST.CDS.1197

45. ATP phosphohydrolase ferric ion transporting, EC 3.6.3.30, 7.2.2.e
   H2O [cytosol_0] + ATP [cytosol_0] + fe3 [extracellular_0] => ADP [cytosol_0] + Phosphate [cytosol_0] + H+ [cytosol_0] + fe3 [cytosol_0]
   Genes: unknown gene

46. Glycine betaine transport via proton symport reversible, EC 2.A.1.6.-
   H+ [extracellular_0] + BET [extracellular_0] <=> H+ [cytosol_0] + BET [cytosol_0]
   Genes: Tepidimicrobiaceae_MAG_01__testmultiplegenomes.RAST.CDS.1768

47. L-methionine S-oxide transport via ABC system
   H2O [cytosol_0] + ATP [cytosol_0] + L-Methionine S-oxide [extracellular_0] => ADP [cytosol_0] + Phosphate [cytosol_0] + H+ [cytosol_0] + L-Methionine S-oxide [cytosol_0]
   Genes: Tepidimicrobiaceae_MAG_01__testmultiplegenomes.RAST.CDS.1217 and Tepidimicrobiaceae_MAG_01__testmultiplegenomes.RAST.CDS.1218

48. Mercury (Hg+2) ABC transporter (periplasm)
   H2O [cytosol_0] + ATP [cytosol_0] + Hg2+ [cytosol_0] => ADP [cytosol_0] + Phosphate [cytosol_0] + H+ [cytosol_0] + Hg2+ [extracellular_0]
   Genes: Tepidimicrobiaceae_MAG_01__testmultiplegenomes.RAST.CDS.865

49. oligopeptide transporting ATPase, EC 3.6.3.23, 3.A.1.5.-
   H2O [cytosol_0] + ATP [cytosol_0] + Ala-Leu [extracellular_0] => ADP [cytosol_0] + Phosphate [cytosol_0] + H+ [cytosol_0] + Ala-Leu [cytosol_0]
   Genes: Tepidimicrobiaceae_MAG_01__testmultiplegenomes.RAST.CDS.1197

50. D-malate transport in via proton symport
   H+ [extracellular_0] + D-Malate [extracellular_0] <=> H+ [cytosol_0] + D-Malate [cytosol_0]
   Genes: Tepidimicrobiaceae_MAG_01__testmultiplegenomes.RAST.CDS.309

51. oligopeptide transporting ATPase, EC 3.6.3.23
   H2O [cytosol_0] + ATP [cytosol_0] + gly-asp-L [extracellular_0] => ADP [cytosol_0] + Phosphate [cytosol_0] + H+ [cytosol_0] + gly-asp-L [cytosol_0]
   Genes: Tepidimicrobiaceae_MAG_01__testmultiplegenomes.RAST.CDS.1197

52. Dipeptide transport via ABC system (gly-pro-L), EC 3.A.1.5.-
   H2O [cytosol_0] + ATP [cytosol_0] + gly-pro-L [extracellular_0] => ADP [cytosol_0] + Phosphate [cytosol_0] + H+ [cytosol_0] + gly-pro-L [cytosol_0]
   Genes: Tepidimicrobiaceae_MAG_01__testmultiplegenomes.RAST.CDS.1197

53. Gly-Leu ABC transporters, EC 3.A.1.5.-
   H2O [cytosol_0] + ATP [cytosol_0] + Gly-Leu [extracellular_0] => ADP [cytosol_0] + Phosphate [cytosol_0] + H+ [cytosol_0] + Gly-Leu [cytosol_0]
   Genes: Tepidimicrobiaceae_MAG_01__testmultiplegenomes.RAST.CDS.1197

54. nonpolar amino acid transporting ATPase, EC 3.6.3.22
   H2O [cytosol_0] + ATP [cytosol_0] + L-Isoleucine [extracellular_0] => ADP [cytosol_0] + Phosphate [cytosol_0] + H+ [cytosol_0] + L-Isoleucine [cytosol_0]
   Genes: Tepidimicrobiaceae_MAG_01__testmultiplegenomes.RAST.CDS.1827

55. Branched chain amino acid:H+ symporter (Isoleucine)
   H+ [extracellular_0] + L-Isoleucine [extracellular_0] <=> H+ [cytosol_0] + L-Isoleucine [cytosol_0]
   Genes: unknown gene

56. Biotin ABC transporter
   H2O [cytosol_0] + ATP [cytosol_0] + BIOT [extracellular_0] => ADP [cytosol_0] + Phosphate [cytosol_0] + H+ [cytosol_0] + BIOT [cytosol_0]
   Genes: Tepidimicrobiaceae_MAG_01__testmultiplegenomes.RAST.CDS.10

57. Biotin uptake
   BIOT [extracellular_0] + H+ [extracellular_0] <=> H+ [cytosol_0] + BIOT [cytosol_0]
   Genes: unknown gene

58. ABC type manganese permease complex, EC 3.6.3.35, 3.A.1.15.-, 7.2.2.c
   H2O [cytosol_0] + ATP [cytosol_0] + Mn2+ [extracellular_0] => ADP [cytosol_0] + Phosphate [cytosol_0] + Mn2+ [cytosol_0] + H+ [cytosol_0]
   Genes: Tepidimicrobiaceae_MAG_01__testmultiplegenomes.RAST.CDS.357 and Tepidimicrobiaceae_MAG_01__testmultiplegenomes.RAST.CDS.355 and Tepidimicrobiaceae_MAG_01__testmultiplegenomes.RAST.CDS.354 and Tepidimicrobiaceae_MAG_01__testmultiplegenomes.RAST.CDS.356

59. Vitamin ABC transport
   H2O [cytosol_0] + ATP [cytosol_0] + Vitamin B12 [extracellular_0] => ADP [cytosol_0] + Phosphate [cytosol_0] + H+ [cytosol_0] + Vitamin B12 [cytosol_0]
   Genes: Tepidimicrobiaceae_MAG_01__testmultiplegenomes.RAST.CDS.612 or Tepidimicrobiaceae_MAG_01__testmultiplegenomes.RAST.CDS.613 or Tepidimicrobiaceae_MAG_01__testmultiplegenomes.RAST.CDS.614

60. Dipeptide transport via ABC system (gly-glu)
   H2O [cytosol_0] + ATP [cytosol_0] + gly-glu-L [extracellular_0] => ADP [cytosol_0] + Phosphate [cytosol_0] + H+ [cytosol_0] + gly-glu-L [cytosol_0]
   Genes: Tepidimicrobiaceae_MAG_01__testmultiplegenomes.RAST.CDS.1197

61. oligopeptide transporting ATPase, EC 3.6.3.23, 3.A.1.5.-
   H2O [cytosol_0] + ATP [cytosol_0] + Ala-Gln [extracellular_0] => ADP [cytosol_0] + Phosphate [cytosol_0] + H+ [cytosol_0] + Ala-Gln [cytosol_0]
   Genes: Tepidimicrobiaceae_MAG_01__testmultiplegenomes.RAST.CDS.1197

62. Uracil permease, EC 2.A.40.-.-
   H+ [extracellular_0] + Uracil [extracellular_0] <=> H+ [cytosol_0] + Uracil [cytosol_0]
   Genes: Tepidimicrobiaceae_MAG_01__testmultiplegenomes.RAST.CDS.784

63. Dipeptide transport via ABC system (met-ala), EC 3.A.1.5.-
   H2O [cytosol_0] + ATP [cytosol_0] + met-L-ala-L [extracellular_0] => ADP [cytosol_0] + Phosphate [cytosol_0] + H+ [cytosol_0] + met-L-ala-L [cytosol_0]
   Genes: Tepidimicrobiaceae_MAG_01__testmultiplegenomes.RAST.CDS.1197

64. nonpolar amino acid transporting ATPase, EC 3.6.3.22
   H2O [cytosol_0] + ATP [cytosol_0] + L-Valine [extracellular_0] => ADP [cytosol_0] + Phosphate [cytosol_0] + H+ [cytosol_0] + L-Valine [cytosol_0]
   Genes: Tepidimicrobiaceae_MAG_01__testmultiplegenomes.RAST.CDS.1827

65. L-valine transport in via proton symport
   H+ [extracellular_0] + L-Valine [extracellular_0] <=> H+ [cytosol_0] + L-Valine [cytosol_0]
   Genes: unknown gene

66. Dipeptide transport via ABC system (gly-asn), EC 3.A.1.5.-
   H2O [cytosol_0] + ATP [cytosol_0] + gly-asn-L [extracellular_0] => ADP [cytosol_0] + Phosphate [cytosol_0] + H+ [cytosol_0] + gly-asn-L [cytosol_0]
   Genes: Tepidimicrobiaceae_MAG_01__testmultiplegenomes.RAST.CDS.1197

67. Methanol diffusion
   Methanol [extracellular_0] <=> Methanol [cytosol_0]
   Genes: unknown gene

68. Potassium uptake, EC 1.A.1.-.-
   K+ [cytosol_0] => K+ [extracellular_0]
   Genes: Tepidimicrobiaceae_MAG_01__testmultiplegenomes.RAST.CDS.1893 or Tepidimicrobiaceae_MAG_01__testmultiplegenomes.RAST.CDS.23

69. oligopeptide transporting ATPase, EC 3.6.3.23, 3.A.1.5.-
   H2O [cytosol_0] + ATP [cytosol_0] + Ala-His [extracellular_0] => ADP [cytosol_0] + Phosphate [cytosol_0] + H+ [cytosol_0] + Ala-His [cytosol_0]
   Genes: Tepidimicrobiaceae_MAG_01__testmultiplegenomes.RAST.CDS.1197

70. L lysine transport out via proton antiport reversible
   L-Lysine [cytosol_0] + H+ [extracellular_0] <=> L-Lysine [extracellular_0] + H+ [cytosol_0]
   Genes: Tepidimicrobiaceae_MAG_01__testmultiplegenomes.RAST.CDS.1223

71. Adenosylcobalamin transport via ABC system (periplasm), EC 3.6.3.33
   H2O [cytosol_0] + ATP [cytosol_0] + Calomide [extracellular_0] => ADP [cytosol_0] + Phosphate [cytosol_0] + H+ [cytosol_0] + Calomide [cytosol_0]
   Genes: Tepidimicrobiaceae_MAG_01__testmultiplegenomes.RAST.CDS.613 or Tepidimicrobiaceae_MAG_01__testmultiplegenomes.RAST.CDS.612 or Tepidimicrobiaceae_MAG_01__testmultiplegenomes.RAST.CDS.614

72. PHEt6, EC 2.A.3.1.-
   L-Phenylalanine [extracellular_0] + H+ [extracellular_0] <=> H+ [cytosol_0] + L-Phenylalanine [cytosol_0]
   Genes: unknown gene

73. Thiamine transporter
   H+ [extracellular_0] + Thiamin [extracellular_0] <=> H+ [cytosol_0] + Thiamin [cytosol_0]
   Genes: unknown gene

74. L-asparagine transport in via proton symport
   H+ [extracellular_0] + L-Asparagine [extracellular_0] <=> L-Asparagine [cytosol_0] + H+ [cytosol_0]
   Genes: unknown gene

75. Pyridoxal transport
   Pyridoxal [extracellular_0] <=> Pyridoxal [cytosol_0]
   Genes: unknown gene

76. folate transport via proton simport
   Folate [extracellular_0] + H+ [extracellular_0] <=> Folate [cytosol_0] + H+ [cytosol_0]
   Genes: unknown gene

77. L-proline transport in via proton symport
   L-Proline [extracellular_0] + H+ [extracellular_0] <=> H+ [cytosol_0] + L-Proline [cytosol_0]
   Genes: unknown gene

78. L-cysteine reversible transport via proton symport
   H+ [extracellular_0] + L-Cysteine [extracellular_0] <=> H+ [cytosol_0] + L-Cysteine [cytosol_0]
   Genes: unknown gene

79. S adenosylmethionine permease SAM3
   S-Adenosyl-L-methionine [extracellular_0] + H+ [extracellular_0] <=> H+ [cytosol_0] + S-Adenosyl-L-methionine [cytosol_0]
   Genes: unknown gene

80. L-glutamine reversible transport via proton symport
   L-Glutamine [extracellular_0] + H+ [extracellular_0] <=> L-Glutamine [cytosol_0] + H+ [cytosol_0]
   Genes: unknown gene

81. Nicotinate transport Plasma membrane
   Niacin [extracellular_0] <=> Niacin [cytosol_0]
   Genes: unknown gene

82. HISt2
   H+ [extracellular_0] + L-Histidine [extracellular_0] <=> H+ [cytosol_0] + L-Histidine [cytosol_0]
   Genes: unknown gene

83. TYRt6, EC 2.A.3.1.-
   H+ [extracellular_0] + L-Tyrosine [extracellular_0] <=> L-Tyrosine [cytosol_0] + H+ [cytosol_0]
   Genes: unknown gene

84. L-tryptophan transport in via proton symport, EC 2.A.3.1.-
   L-Tryptophan [extracellular_0] + H+ [extracellular_0] <=> H+ [cytosol_0] + L-Tryptophan [cytosol_0]
   Genes: unknown gene

85. Pantothenate reversible transport via proton symport
   H+ [extracellular_0] + PAN [extracellular_0] <=> PAN [cytosol_0] + H+ [cytosol_0]
   Genes: unknown gene

86. SERt2, EC 2.A.42.-.-
   L-Serine [extracellular_0] + H+ [extracellular_0] <=> H+ [cytosol_0] + L-Serine [cytosol_0]
   Genes: unknown gene

87. THRt2
   L-Threonine [extracellular_0] + H+ [extracellular_0] <=> L-Threonine [cytosol_0] + H+ [cytosol_0]
   Genes: unknown gene

88. L-alanine transport in via proton symport
   L-Alanine [extracellular_0] + H+ [extracellular_0] <=> H+ [cytosol_0] + L-Alanine [cytosol_0]
   Genes: unknown gene

89. Heme transport via ABC system
   Heme [extracellular_0] + ATP [cytosol_0] + H2O [cytosol_0] <=> H+ [cytosol_0] + ADP [cytosol_0] + Phosphate [cytosol_0] + Heme [cytosol_0]
   Genes: unknown gene

90. NADP transporter
   NADP [extracellular_0] => NADP [cytosol_0]
   Genes: unknown gene

91. dTTP reversible uniport
   TTP [extracellular_0] => TTP [cytosol_0]
   Genes: unknown gene

92. 4-Hydroxybenzoate transport via proton symport
   4-Hydroxybenzoate [extracellular_0] + H+ [extracellular_0] => 4-Hydroxybenzoate [cytosol_0] + H+ [cytosol_0]
   Genes: unknown gene

93. cobalt (Co+2) transport out via proton antiport (periplasm)
   H+ [cytosol_0] + Co2+ [extracellular_0] => Co2+ [cytosol_0] + H+ [extracellular_0]
   Genes: unknown gene

94. GTP transport via diffusion (extracellular to periplasm)
   GTP [extracellular_0] => GTP [cytosol_0]
   Genes: unknown gene

95. 1,2 diacylglycerol transport via flipping (periplasm to cytoplasm, n-C18:0)
   1,2-Diacyl-sn-glycerol dioctadecanoyl [extracellular_0] => 1,2-Diacyl-sn-glycerol dioctadecanoyl [cytosol_0]
   Genes: unknown gene

96. calcium transport in/out via proton antiporter, EC 2.A.19.-.-
   H+ [cytosol_0] + Ca2+ [extracellular_0] => Ca2+ [cytosol_0] + H+ [extracellular_0]
   Genes: unknown gene

97. sulfate transport in via proton symport, EC 2.A.53.-.-
   Sulfate [extracellular_0] + H+ [extracellular_0] => H+ [cytosol_0] + Sulfate [cytosol_0]
   Genes: unknown gene

98. Chlorideproton antiport
   2 Cl- [extracellular_0] + H+ [cytosol_0] => 2 Cl- [cytosol_0] + H+ [extracellular_0]
   Genes: unknown gene

99. Transport of cytidine extracellular
   Cytidine [extracellular_0] + H+ [extracellular_0] => H+ [cytosol_0] + Cytidine [cytosol_0]
   Genes: unknown gene

100. Transport of arabinose low affinity extracellular
   D-Arabinose [extracellular_0] => D-Arabinose [cytosol_0]
   Genes: unknown gene

101. ADNt2r
   H+ [extracellular_0] + Adenosine [extracellular_0] => Adenosine [cytosol_0] + H+ [cytosol_0]
   Genes: unknown gene

102. nitrate transport in via proton symport
   Nitrate [extracellular_0] + H+ [extracellular_0] => H+ [cytosol_0] + Nitrate [cytosol_0]
   Genes: unknown gene

103. Nitrate reductase (Menaquinol-8) (periplasm)
   2 H+ [cytosol_0] + Nitrate [cytosol_0] + Menaquinol 8 [cytosol_0] => H2O [cytosol_0] + 2 H+ [extracellular_0] + Nitrite [cytosol_0] + Menaquinone 8 [cytosol_0]
   Genes: Tepidimicrobiaceae_MAG_01__testmultiplegenomes.RAST.CDS.859

104. Nitrate reductase cytochrome-c type (2 protons translocated)
   3 H+ [extracellular_0] + Nitrate [cytosol_0] + Cytochrome-C-red [cytosol_0] => H2O [cytosol_0] + Nitrite [cytosol_0] + Cytochrome-C-ox [cytosol_0]
   Genes: Tepidimicrobiaceae_MAG_01__testmultiplegenomes.RAST.CDS.859

105. M-diaminopimelic acid ABC transport (periplasm), EC 7.4.2.-
   meso-2,6-Diaminopimelate [extracellular_0] + ATP [cytosol_0] + H2O [cytosol_0] => meso-2,6-Diaminopimelate [cytosol_0] + Phosphate [cytosol_0] + ADP [cytosol_0] + H+ [cytosol_0]
   Genes: unknown gene

106. Copper transporting ATPase, EC 3.6.3.-, 3.6.3.4, 3.A.3.-.-
   H2O [cytosol_0] + ATP [cytosol_0] + Cu2+ [cytosol_0] => ADP [cytosol_0] + Phosphate [cytosol_0] + Cu2+ [extracellular_0] + H+ [cytosol_0]
   Genes: Tepidimicrobiaceae_MAG_01__testmultiplegenomes.RAST.CDS.865 or Tepidimicrobiaceae_MAG_01__testmultiplegenomes.RAST.CDS.1727

107. Copper transport via ABC system
   H2O [cytosol_0] + ATP [cytosol_0] + Cu2+ [extracellular_0] => ADP [cytosol_0] + Phosphate [cytosol_0] + Cu2+ [cytosol_0] + H+ [cytosol_0]
   Genes: Tepidimicrobiaceae_MAG_01__testmultiplegenomes.RAST.CDS.1727 or Tepidimicrobiaceae_MAG_01__testmultiplegenomes.RAST.CDS.865

108. Na plus glutamate symport
   L-Glutamate [extracellular_0] + Na+ [extracellular_0] <=> L-Glutamate [cytosol_0] + Na+ [cytosol_0]
   Genes: Tepidimicrobiaceae_MAG_01__testmultiplegenomes.RAST.CDS.617 or Tepidimicrobiaceae_MAG_01__testmultiplegenomes.RAST.CDS.212

109. GLUt2
   L-Glutamate [cytosol_0] + H+ [cytosol_0] => L-Glutamate [extracellular_0] + H+ [extracellular_0]
   Genes: Tepidimicrobiaceae_MAG_01__testmultiplegenomes.RAST.CDS.212

110. spermidine transport via ABC system, EC 3.6.3.31
   H2O [cytosol_0] + ATP [cytosol_0] + Spermidine [extracellular_0] => ADP [cytosol_0] + Phosphate [cytosol_0] + H+ [cytosol_0] + Spermidine [cytosol_0]
   Genes: Tepidimicrobiaceae_MAG_01__testmultiplegenomes.RAST.CDS.532 or Tepidimicrobiaceae_MAG_01__testmultiplegenomes.RAST.CDS.531 or Tepidimicrobiaceae_MAG_01__testmultiplegenomes.RAST.CDS.534 or Tepidimicrobiaceae_MAG_01__testmultiplegenomes.RAST.CDS.533

111. spermidine transport in via proton antiport
   Spermidine [cytosol_0] + H+ [extracellular_0] <=> H+ [cytosol_0] + Spermidine [extracellular_0]
   Genes: unknown gene

112. glycine transport in via sodium symport (periplasm)
   Glycine [extracellular_0] + Na+ [extracellular_0] <=> Glycine [cytosol_0] + Na+ [cytosol_0]
   Genes: Tepidimicrobiaceae_MAG_01__testmultiplegenomes.RAST.CDS.791

113. glycine transport in/out via proton symport, EC 2.A.3.1.-
   Glycine [cytosol_0] + H+ [cytosol_0] => H+ [extracellular_0] + Glycine [extracellular_0]
   Genes: unknown gene